Biosynthesis of nucleotide sugars - Thiosulfativibrio zosterae
KEGG pathway tzo01250
Organism: Thiosulfativibrio zosterae (Prokaryotes > Bacteria > other Gammaproteobacteria > Thiosulfativibrio)
Projected from a reference pathway through KEGG orthologs, so not all of it need apply to this organism.
Class: Pathway map

## UDP-MurNAc biosynthesis, Fru-6P => UDP-MurNAc (module M00995, complete in this genome)
(1) D-Fructose 6-phosphate => D-Glucosamine 6-phosphate. L-Glutamine + D-Fructose 6-phosphate <=> L-Glutamate + D-Glucosamine 6-phosphate (R00768, EC 2.6.1.16). Catalysed by glutamine---fructose-6-phosphate transaminase (isomerizing): glmS (THMIRHAT_20650).
(2) D-Glucosamine 6-phosphate => alpha-D-Glucosamine 1-phosphate. alpha-D-Glucosamine 1-phosphate <=> D-Glucosamine 6-phosphate (R02060, EC 5.4.2.10). Catalysed by phosphoglucosamine mutase: glmM (THMIRHAT_16910).
(3) alpha-D-Glucosamine 1-phosphate => N-Acetyl-alpha-D-glucosamine 1-phosphate. Acetyl-CoA + alpha-D-Glucosamine 1-phosphate <=> CoA + N-Acetyl-alpha-D-glucosamine 1-phosphate (R05332, EC 2.3.1.157). Catalysed by bifunctional UDP-N-acetylglucosamine pyrophosphorylase / glucosamine-1-phosphate N-acetyltransferase: glmU (THMIRHAT_01490).
(4) N-Acetyl-alpha-D-glucosamine 1-phosphate => UDP-N-acetyl-alpha-D-glucosamine. UTP + N-Acetyl-alpha-D-glucosamine 1-phosphate <=> Diphosphate + UDP-N-acetyl-alpha-D-glucosamine (R00416, EC 2.7.7.23). Catalysed by bifunctional UDP-N-acetylglucosamine pyrophosphorylase / glucosamine-1-phosphate N-acetyltransferase: glmU.
(5) UDP-N-acetyl-alpha-D-glucosamine => UDP-N-acetyl-3-(1-carboxyvinyl)-D-glucosamine. Phosphoenolpyruvate + UDP-N-acetyl-alpha-D-glucosamine <=> UDP-N-acetyl-3-(1-carboxyvinyl)-D-glucosamine + Orthophosphate (R00660, EC 2.5.1.7). Catalysed by UDP-N-acetylglucosamine 1-carboxyvinyltransferase: murA (THMIRHAT_09670).
(6) UDP-N-acetyl-3-(1-carboxyvinyl)-D-glucosamine => UDP-N-acetylmuramate. UDP-N-acetylmuramate + NAD+ <=> UDP-N-acetyl-3-(1-carboxyvinyl)-D-glucosamine + NADH + H+ (R03191, EC 1.3.1.98). Catalysed by UDP-N-acetylmuramate dehydrogenase: murB (THMIRHAT_12560). Alternatively: UDP-N-acetylmuramate + NADP+ <=> UDP-N-acetyl-3-(1-carboxyvinyl)-D-glucosamine + NADPH + H+ (R03192, EC 1.3.1.98). Catalysed by UDP-N-acetylmuramate dehydrogenase: murB.

## ADP-LDmanHep biosynthesis, sedoheptulose-7P => ADP-LDmanHep (module M00064, complete in this genome)
(1) Sedoheptulose 7-phosphate <=> D-glycero-beta-D-manno-Heptose 7-phosphate (R05645, EC 5.3.1.28). Catalysed by D-sedoheptulose 7-phosphate isomerase: gmhA (THMIRHAT_05890).
(2) D-glycero-beta-D-manno-Heptose 7-phosphate => D-glycero-beta-D-manno-Heptose 1,7-bisphosphate. ATP + D-glycero-beta-D-manno-Heptose 7-phosphate <=> ADP + D-glycero-beta-D-manno-Heptose 1,7-bisphosphate (R05646, EC 2.7.1.167). Catalysed by D-beta-D-heptose 7-phosphate kinase / D-beta-D-heptose 1-phosphate adenosyltransferase: hldE (THMIRHAT_05880).
(3) D-glycero-beta-D-manno-Heptose 1,7-bisphosphate => D-glycero-beta-D-manno-Heptose 1-phosphate. D-glycero-beta-D-manno-Heptose 1,7-bisphosphate + H2O <=> D-glycero-beta-D-manno-Heptose 1-phosphate + Orthophosphate (R05647, EC 3.1.3.82). Catalysed by D-glycero-D-manno-heptose 1,7-bisphosphate phosphatase: gmhB (THMIRHAT_19800).
(4) D-glycero-beta-D-manno-Heptose 1-phosphate => ADP-D-glycero-beta-D-manno-heptose. ATP + D-glycero-beta-D-manno-Heptose 1-phosphate <=> Diphosphate + ADP-D-glycero-beta-D-manno-heptose (R05644, EC 2.7.7.70). Catalysed by D-beta-D-heptose 7-phosphate kinase / D-beta-D-heptose 1-phosphate adenosyltransferase: hldE.
(5) ADP-D-glycero-beta-D-manno-heptose <=> ADP-L-glycero-beta-D-manno-heptose (R05176, EC 5.1.3.20). Catalysed by ADP-L-glycero-D-manno-heptose 6-epimerase: hldD (THMIRHAT_17780).

## CMP-KDO biosynthesis, ribulose-5P => CMP-KDO (module M00063, complete in this genome)
(1) D-Ribulose 5-phosphate => D-Arabinose 5-phosphate. D-Arabinose 5-phosphate <=> D-Ribulose 5-phosphate (R01530, EC 5.3.1.13). Catalysed by arabinose-5-phosphate isomerase: kpsF (THMIRHAT_05860).
(2) D-Arabinose 5-phosphate => 3-Deoxy-D-manno-octulosonate 8-phosphate. 3-Deoxy-D-manno-octulosonate 8-phosphate + Orthophosphate <=> Phosphoenolpyruvate + D-Arabinose 5-phosphate + H2O (R03254, EC 2.5.1.55). Catalysed by 2-dehydro-3-deoxyphosphooctonate aldolase (KDO 8-P synthase): kdsA (THMIRHAT_15220).
(3) 3-Deoxy-D-manno-octulosonate 8-phosphate => 3-Deoxy-D-manno-octulosonate. 3-Deoxy-D-manno-octulosonate 8-phosphate + H2O <=> 3-Deoxy-D-manno-octulosonate + Orthophosphate (R03350, EC 3.1.3.45). Catalysed by 3-deoxy-D-manno-octulosonate 8-phosphate phosphatase (KDO 8-P phosphatase): THMIRHAT_09560.
(4) 3-Deoxy-D-manno-octulosonate => CMP-3-deoxy-D-manno-octulosonate. CTP + 3-Deoxy-D-manno-octulosonate <=> Diphosphate + CMP-3-deoxy-D-manno-octulosonate (R03351, EC 2.7.7.38). Catalysed by 3-deoxy-manno-octulosonate cytidylyltransferase (CMP-KDO synthetase): kdsB_1 (THMIRHAT_01660), kdsB_2 (THMIRHAT_13780).

## dTDP-L-Rha biosynthesis, Glc-1P => dTDP-L-Rha (module M00793, complete in this genome)
(1) D-Glucose 1-phosphate => dTDP-glucose. dTTP + D-Glucose 1-phosphate <=> Diphosphate + dTDP-glucose (R02328, EC 2.7.7.24). Catalysed by glucose-1-phosphate thymidylyltransferase: rmlA (THMIRHAT_08410), rfbA (THMIRHAT_20560).
(2) dTDP-glucose => dTDP-4-oxo-6-deoxy-D-glucose. dTDP-glucose <=> dTDP-4-oxo-6-deoxy-D-glucose + H2O (R06513, EC 4.2.1.46). Catalysed by dTDP-glucose 4,6-dehydratase: rfbB (THMIRHAT_20590).
(3) dTDP-4-oxo-6-deoxy-D-glucose <=> dTDP-4-dehydro-beta-L-rhamnose (R06514, EC 5.1.3.13). Catalysed by dTDP-4-dehydrorhamnose 3,5-epimerase: THMIRHAT_20570.
(4) dTDP-4-dehydro-beta-L-rhamnose => dTDP-L-rhamnose. dTDP-L-rhamnose + NADP+ <=> dTDP-4-dehydro-beta-L-rhamnose + NADPH + H+ (R02777, EC 1.1.1.133). Catalysed by dTDP-4-dehydrorhamnose reductase: rfbD (THMIRHAT_20580).

## UDP-MurNAc biosynthesis, anhMurNAc => UDP-MurNAc (module M00996, complete in this genome)
(1) 1,6-Anhydro-N-acetyl-beta-muramate => N-Acetylmuramic acid 6-phosphate. ATP + 1,6-Anhydro-N-acetyl-beta-muramate + H2O <=> ADP + N-Acetylmuramic acid 6-phosphate (R12755, EC 2.7.1.170). Catalysed by anhydro-N-acetylmuramic acid kinase: anmK (THMIRHAT_19850).
(2) N-Acetylmuramic acid 6-phosphate => N-Acetylmuramate. N-Acetylmuramic acid 6-phosphate + H2O <=> N-Acetylmuramate + Orthophosphate (R11785, EC 3.1.3.105). Catalysed by N-acetyl-D-muramate 6-phosphate phosphatase: gph2 (THMIRHAT_13400).
(3) N-Acetylmuramate => N-Acetylmuramic acid alpha-1-phosphate. N-Acetylmuramate + ATP <=> N-Acetylmuramic acid alpha-1-phosphate + ADP (R11024, EC 2.7.1.221). Catalysed by N-acetylmuramate 1-kinase: THMIRHAT_07580.
(4) N-Acetylmuramic acid alpha-1-phosphate => UDP-N-acetylmuramate. N-Acetylmuramic acid alpha-1-phosphate + UTP <=> UDP-N-acetylmuramate + Diphosphate (R11025, EC 2.7.7.99). Catalysed by N-acetyl-alpha-D-muramate 1-phosphate uridylyltransferase: THMIRHAT_07590.

## UDP-Glc biosynthesis, Glc => UDP-Glc (module M00549, complete in this genome)
(1) alpha-D-Glucose => alpha-D-Glucose 6-phosphate. ATP + alpha-D-Glucose <=> ADP + alpha-D-Glucose 6-phosphate (R01786, EC 2.7.1.2). Catalysed by glucokinase: glk_1 (THMIRHAT_05900), glk_2 (THMIRHAT_11910).
(2) alpha-D-Glucose 6-phosphate => D-Glucose 1-phosphate. D-Glucose 1-phosphate <=> alpha-D-Glucose 6-phosphate (R00959, EC 5.4.2.2). Catalysed by phosphoglucomutase: pgm (THMIRHAT_21590); phosphomannomutase / phosphoglucomutase: algC (THMIRHAT_03030).
(3) D-Glucose 1-phosphate => UDP-glucose. UTP + D-Glucose 1-phosphate <=> Diphosphate + UDP-glucose (R00289, EC 2.7.7.9). Catalysed by UTP--glucose-1-phosphate uridylyltransferase: galU (THMIRHAT_07020).

## GDP-L-Fuc biosynthesis, GDP-Man => GDP-L-Fuc (module M01016, complete in this genome)
(1) GDP-mannose => GDP-4-dehydro-6-deoxy-D-mannose. GDP-mannose <=> GDP-4-dehydro-6-deoxy-D-mannose + H2O (R00888, EC 4.2.1.47). Catalysed by GDPmannose 4,6-dehydratase: gmd (THMIRHAT_22390).
(2) GDP-4-dehydro-6-deoxy-D-mannose => GDP-L-fucose. GDP-L-fucose + NADP+ <=> GDP-4-dehydro-6-deoxy-D-mannose + NADPH + H+ (R05692, EC 1.1.1.271). Catalysed by GDP-L-fucose synthase: wbcJ (THMIRHAT_22420).

## GDP-D-Rha4N biosynthesis, Fru-6P => GDP-D-Rha4N (module M01006, partly present)
(1) D-Fructose 6-phosphate <=> D-Mannose 6-phosphate. Reaction R00772. No gene is listed for this step.
(2) D-Mannose 6-phosphate <=> D-Mannose 1-phosphate (R01818, EC 5.4.2.8). Catalysed by phosphomannomutase: manB (THMIRHAT_22450); phosphomannomutase / phosphoglucomutase: algC.
(3) D-Mannose 1-phosphate => GDP-mannose. GTP + D-Mannose 1-phosphate <=> Diphosphate + GDP-mannose (R00885, EC 2.7.7.13). Catalysed by mannose-1-phosphate guanylyltransferase: xanB (THMIRHAT_22440).
(4) GDP-mannose => GDP-4-dehydro-6-deoxy-D-mannose. Reaction R00888 (gmd), as in step 1 of module M01016.
(5) GDP-4-dehydro-6-deoxy-D-mannose => GDP-4-amino-4,6-dideoxy-alpha-D-mannose. Reaction R10460. No gene is listed for this step.

## CMP-Pse5Ac7Ac biosynthesis, UDP-GlcNAc => CMP-Pse5Ac7Ac (module M01007, partly present)
(1) UDP-N-acetyl-alpha-D-glucosamine => UDP-2-acetamido-2,6-dideoxy-beta-L-arabino-hexos-4-ulose. UDP-N-acetyl-alpha-D-glucosamine <=> UDP-2-acetamido-2,6-dideoxy-beta-L-arabino-hexos-4-ulose + H2O (R09697, EC 4.2.1.115). Catalysed by UDP-N-acetylglucosamine 4,6-dehydratase: pseB (THMIRHAT_08270).
(2) UDP-2-acetamido-2,6-dideoxy-beta-L-arabino-hexos-4-ulose => UDP-4-amino-4,6-dideoxy-N-acetyl-beta-L-altrosamine. Reaction R09825. No gene is listed for this step.
(3) UDP-4-amino-4,6-dideoxy-N-acetyl-beta-L-altrosamine => UDP-2,4-bis(acetamido)-2,4,6-trideoxy-beta-L-altropyranose. Reaction R09842. No gene is listed for this step.
(4) UDP-2,4-bis(acetamido)-2,4,6-trideoxy-beta-L-altropyranose => 2,4-Bis(acetamido)-2,4,6-trideoxy-beta-L-altropyranose. UDP-2,4-bis(acetamido)-2,4,6-trideoxy-beta-L-altropyranose + H2O <=> 2,4-Bis(acetamido)-2,4,6-trideoxy-beta-L-altropyranose + UDP (R09834, EC 3.6.1.57). Catalysed by UDP-2,4-diacetamido-2,4,6-trideoxy-beta-L-altropyranose hydrolase: rkpO (THMIRHAT_08330).
(5) 2,4-Bis(acetamido)-2,4,6-trideoxy-beta-L-altropyranose => Pseudaminic acid. Reaction R09841. No gene is listed for this step.
(6) Pseudaminic acid => CMP-pseudaminic acid. Pseudaminic acid + CTP <=> CMP-pseudaminic acid + Diphosphate (R09843, EC 2.7.7.81). Catalysed by pseudaminic acid cytidylyltransferase: THMIRHAT_08310.

## GDP-DDmanHep biosynthesis, sedoheptulose-7P => GDP-DDmanHep (module M01028, partly present)
(1) Sedoheptulose 7-phosphate <=> D-glycero-alpha-D-manno-Heptose 7-phosphate (R09769, EC 5.3.1.28). Catalysed by D-sedoheptulose 7-phosphate isomerase: gmhA.
(2) D-glycero-alpha-D-manno-Heptose 7-phosphate => D-glycero-alpha-D-manno-Heptose 1,7-bisphosphate. Reaction R09770. No gene is listed for this step.
(3) D-glycero-alpha-D-manno-Heptose 1,7-bisphosphate => D-glycero-alpha-D-manno-Heptose 1-phosphate. D-glycero-alpha-D-manno-Heptose 1,7-bisphosphate + H2O <=> D-glycero-alpha-D-manno-Heptose 1-phosphate + Orthophosphate (R09771, EC 3.1.3.83). Catalysed by D-glycero-D-manno-heptose 1,7-bisphosphate phosphatase: gmhB.
(4) D-glycero-alpha-D-manno-Heptose 1-phosphate => GDP-D-glycero-alpha-D-manno-heptose. Reaction R09772. No gene is listed for this step.

## Further reactions
CDP-4-dehydro-6-deoxy-D-glucose => CDP-4-dehydro-3,6-dideoxy-D-glucose. CDP-4-dehydro-3,6-dideoxy-D-glucose + NAD+ + H2O <=> CDP-4-dehydro-6-deoxy-D-glucose + NADH + H+ (R03391, EC 1.17.1.1). Catalysed by CDP-4-dehydro-6-deoxyglucose reductase, E3: THMIRHAT_20910.
CDP-4-dehydro-6-deoxy-D-glucose => CDP-4-dehydro-3,6-dideoxy-D-glucose. CDP-4-dehydro-3,6-dideoxy-D-glucose + NADP+ + H2O <=> CDP-4-dehydro-6-deoxy-D-glucose + NADPH + H+ (R03392, EC 1.17.1.1). Catalysed by CDP-4-dehydro-6-deoxyglucose reductase, E3: THMIRHAT_20910.
UDP-2-acetamido-3-amino-2,3-dideoxy-alpha-D-glucuronate => UDP-2,3-diacetamido-2,3-dideoxy-alpha-D-glucuronate. Acetyl-CoA + UDP-2-acetamido-3-amino-2,3-dideoxy-alpha-D-glucuronate <=> CoA + UDP-2,3-diacetamido-2,3-dideoxy-alpha-D-glucuronate (R10100, EC 2.3.1.201). Catalysed by UDP-2-acetamido-3-amino-2,3-dideoxy-glucuronate N-acetyltransferase: THMIRHAT_08430.
UDP-glucose => UDP-glucuronate. UDP-glucose + H2O + 2 NAD+ <=> UDP-glucuronate + 2 NADH + 2 H+ (R00286, EC 1.1.1.22). Catalysed by UDPglucose 6-dehydrogenase: THMIRHAT_07040.
UDP-glucose <=> UDP-alpha-D-galactose (R00291, EC 5.1.3.2). Catalysed by UDP-glucose 4-epimerase: THMIRHAT_22460.
D-Glucose 1-phosphate => ADP-glucose. ATP + D-Glucose 1-phosphate <=> Diphosphate + ADP-glucose (R00948, EC 2.7.7.27). Catalysed by glucose-1-phosphate adenylyltransferase: glgC (THMIRHAT_05910).
alpha-D-Glucose 6-phosphate <=> D-Fructose 6-phosphate (R13199, EC 5.3.1.9). Catalysed by glucose-6-phosphate isomerase: pgi (THMIRHAT_07030).
N-Acetyl-D-glucosamine => N-Acetyl-alpha-D-glucosamine 1-phosphate. N-Acetyl-D-glucosamine + ATP <=> N-Acetyl-alpha-D-glucosamine 1-phosphate + ADP (R08968, EC 2.7.1.162, 2.7.1.-). Catalysed by N-acetylmuramate 1-kinase: THMIRHAT_07580.
D-Fructose => D-Fructose 6-phosphate. ATP + D-Fructose <=> ADP + D-Fructose 6-phosphate (R00760, EC 2.7.1.4). Catalysed by fructokinase: THMIRHAT_15990, scrK (THMIRHAT_22240).

## Modules complete in this genome
CMP-KDO biosynthesis, ribulose-5P => CMP-KDO (M00063)
ADP-LDmanHep biosynthesis, sedoheptulose-7P => ADP-LDmanHep (M00064)
UDP-Glc biosynthesis, Glc => UDP-Glc (M00549)
dTDP-L-Rha biosynthesis, Glc-1P => dTDP-L-Rha (M00793)
UDP-GlcNAc biosynthesis, prokaryotes, Fru-6P => UDP-GlcNAc (M00909)
UDP-MurNAc biosynthesis, Fru-6P => UDP-MurNAc (M00995)
GDP-L-Fuc biosynthesis, GDP-Man => GDP-L-Fuc (M01016)
UDP-MurNAc biosynthesis, anhMurNAc => UDP-MurNAc (M00996)
